Folate biosynthesis in an organism or community that the file does not name
Subsystem of bin37.fa_assembly.RAST.mdl (vicru93/Community-scale-metabolic-modelling-in-AD), a genome-scale metabolic model of an organism or community that the file does not name. It holds 12 reactions and 15 genes.
The model file names no subsystems; reactions are grouped by the subsystem or pathway that their identifiers have in BiGG, VMH, KEGG or MetaCyc, so a group may be only a fragment of its pathway.

reaction | equation | compartment | EC | gene rule | PMID
rxn02503_c0: ATP:2-amino-4-hydroxy-6-hydroxymethyl-7,8-dihydropteridine 6'-pyrophosphotransferase | ATP + 6-hydroxymethyl dihydropterin -> AMP + H+ + 2-Amino-4-hydroxy-6-hydroxymethyl-7-8-dihydropteridinediphosphate | cytosol | 2.7.6.3 | bin37.fa_assembly.RAST.CDS.105 and bin37.fa_assembly.RAST.CDS.105_mRNA | -
rxn02201_c0: 2-amino-4-hydroxy-6-hydroxymethyl-7,8-dihydropteridine-diphosphate:4-aminobenzoate 2-amino-4-hydroxydihydropteridine-6-methenyltransferase | ABEE + 2-Amino-4-hydroxy-6-hydroxymethyl-7-8-dihydropteridinediphosphate -> PPi + H+ + Dihydropteroate | cytosol | 2.5.1.15 | (bin37.fa_assembly.RAST.CDS.2122_mRNA and bin37.fa_assembly.RAST.CDS.2122) or (bin37.fa_assembly.RAST.CDS.105 and bin37.fa_assembly.RAST.CDS.105_mRNA) | -
rxn02200_c0: 2-amino-4-hydroxy-6-hydroxymethyl-7,8-dihydropteridine:4-aminobenzoate 2-amino-4-hydroxydihydropteridine-6-methenyltransferase | ABEE + 6-hydroxymethyl dihydropterin <-> H2O + Dihydropteroate | cytosol | 2.5.1.15 | (bin37.fa_assembly.RAST.CDS.2122_mRNA and bin37.fa_assembly.RAST.CDS.2122) or (bin37.fa_assembly.RAST.CDS.105 and bin37.fa_assembly.RAST.CDS.105_mRNA) | -
rxn01603_c0: 7,8-dihydropteroate:L-glutamate ligase (ADP-forming) | ATP + L-Glutamate + Dihydropteroate -> ADP + Phosphate + H+ + Dihydrofolate | cytosol | 6.3.2.12, 6.3.2.17 | bin37.fa_assembly.RAST.CDS.1990 | -
rxn00302_c0: GTP 8,9-hydrolase | H2O + GTP -> Formamidopyrimidine nucleoside triphosphate | cytosol | 3.5.4.16 | bin37.fa_assembly.RAST.CDS.1697 | -
rxn03419_c0: formamidopyrimidine nucleoside triphosphate amidohydrolase | H2O + Formamidopyrimidine nucleoside triphosphate <-> Formate + H+ + 2,5-Diaminopyrimidine nucleoside triphosphate | cytosol | 3.5.4.16 | bin37.fa_assembly.RAST.CDS.1697 | -
rxn03421_c0: 2,5-Diaminopyrimidine nucleoside triphosphate mutase | 2,5-Diaminopyrimidine nucleoside triphosphate <-> 2,5-Diamino-6-(5'-triphosphoryl-3',4'-trihydroxy-2'-oxopentyl)- amino-4-oxopyrimidine | cytosol | 3.5.4.16 | bin37.fa_assembly.RAST.CDS.1697 | -
rxn03174_c0: 2-Amino-4-hydroxy-6-(erythro-1,2,3-trihydroxypropyl) dihydropteridine triphosphate hydrolase | 2,5-Diamino-6-(5'-triphosphoryl-3',4'-trihydroxy-2'-oxopentyl)- amino-4-oxopyrimidine -> H2O + 7,8-Dihydroneopterin 3'-triphosphate | cytosol | 3.5.4.16 | bin37.fa_assembly.RAST.CDS.1697 or bin37.fa_assembly.RAST.CDS.1858 | -
rxn03167_c0: 2-Amino-4-hydroxy-6-(erythro-1,2,3-trihydroxypropyl) dihydropteridine triphosphate phosphohydrolase (alkaline optimum) | 3 H2O + 7,8-Dihydroneopterin 3'-triphosphate -> 3 Phosphate + 3 H+ + Dihydroneopterin | cytosol | 3.1.3.1 | bin37.fa_assembly.RAST.CDS.1677_mRNA and bin37.fa_assembly.RAST.CDS.617 and bin37.fa_assembly.RAST.CDS.1677 and bin37.fa_assembly.RAST.CDS.617_mRNA | -
rxn16806_c0: 7,8-dihydroneopterin 3'-triphosphate acetaldehyde-lyase (6-carboxy-5,6,7,8-tetrahydropterin and triphosphate-forming) | H2O + 7,8-Dihydroneopterin 3'-triphosphate <-> H+ + Acetaldehyde + Triphosphate + 2-amino-4-oxo-3,4,5,6,7,8-hexahydropteridine-6-carboxylate | cytosol | 4.1.2.50 | bin37.fa_assembly.RAST.CDS.1432 and bin37.fa_assembly.RAST.CDS.1432_mRNA | -
rxn39964_c0: 6-carboxy-5,6,7,8-tetrahydropterin ammonia-lyase | H+ + 2-amino-4-oxo-3,4,5,6,7,8-hexahydropteridine-6-carboxylate -> NH3 + 2-amino-4-oxo-4,7-dihydro-3H-pyrrolo[2,3-d]pyrimidine-5-carboxylate | cytosol | 4.3.99.3 | bin37.fa_assembly.RAST.CDS.560 and bin37.fa_assembly.RAST.CDS.560_mRNA | -
rxn00689_c0: Tetrahydrofolate:L-glutamate gamma-ligase (ADP-forming) | ATP + L-Glutamate + Tetrahydrofolate -> ADP + Phosphate + H+ + THF-L-glutamate | cytosol | 6.3.2.17 | bin37.fa_assembly.RAST.CDS.1990 | -